Path2Models BMID000000140391: Toluene degradation
Organism: Hippea maritima (strain ATCC 700847 / DSM 10411 / MH2)
2 reactions and 3 genes.
The model assigns no subsystems; reactions are grouped by the KEGG pathway of their KEGG reaction, so a group may be only a fragment of its pathway. Arrows are two-way because the pipeline did not curate directions.

1. Toluene,NADPH:oxogen oxidoreductase (3-hydroxylating) (MNXR15357_i), EC 1.14.13.-
   H2O + 3-phenylphenol + NADP(+) <=> H(+) + dioxygen + NADPH + toluene  (intracellular)
   Genes: Hipma_0992

2. R05599 (MNXR16220_i), EC 4.2.1.-
   H2O + (E)-2-benzylidenesuccinyl-CoA(5-) <=> 2-carboxymethyl-3-hydroxyphenylpropionyl-CoA  (intracellular)
   Genes: MetaCyc_GHVE_722_MONOMER or MetaCyc_GHVE_833_MONOMER